Purine metabolism in Mesorhizobium loti NZP2037
Subsystem of KBase model GCF_001676765.1, a genome-scale metabolic model of Mesorhizobium loti NZP2037. It holds 64 reactions and 70 genes.
The model file names no subsystems; reactions are grouped by the subsystem or pathway that their identifiers have in BiGG, VMH, KEGG or MetaCyc, so a group may be only a fragment of its pathway.

- H2O + Guanosine 3',5'-bis(diphosphate) → PPi + GDP in the cytosol. guanosine-3',5'-bis(diphosphate) 3'-diphosphohydrolase (EC 3.1.7.2), encoded by A9174_RS27400.
- H2O + 2 H+ + Ureidoglycolate → CO2 + 2 NH3 + Glyoxalate in the cytosol. (S)-ureidoglycolate amidohydrolase (decarboxylating) (EC 3.5.1.116, 3.5.3.19), encoded by A9174_RS01830.
- ATP + AMP + H+ ⇌ 2 ADP in the cytosol. ATP:AMP phosphotransferase (EC 2.7.4.3), encoded by A9174_RS23525.
- Allantoin ⇌ (R)-Allantoin in the cytosol. (S)(+)-Allantoin racemase (EC 5.1.99.3), encoded by A9174_RS25235.
- H2O + AMP ⇌ ribose-5-phosphate + Adenine in the cytosol. AMP phosphoribohydrolase (EC 3.2.2.4), encoded by A9174_RS27545.
- H2O + H+ + Adenine → NH3 + HYXN in the cytosol. Adenine aminohydrolase (EC 3.5.4.2), encoded by A9174_RS24165.
- PRPP + HYXN → PPi + H+ + IMP in the cytosol. IMP:diphosphate phospho-D-ribosyltransferase (EC 2.4.2.8), encoded by A9174_RS07960.
- GTP + L-Aspartate + IMP → Phosphate + GDP + 2 H+ + Adenylosuccinate in the cytosol. IMP:L-aspartate ligase (GDP-forming) (EC 6.3.4.4), encoded by A9174_RS06495.
- Adenylosuccinate ⇌ AMP + Fumarate in the cytosol. N6-(1,2-dicarboxyethyl)AMP AMP-lyase (fumarate-forming) (EC 4.3.2.2), encoded by A9174_RS24485.
- SAICAR ⇌ H+ + Fumarate + AICAR in the cytosol. 1-(5'-Phosphoribosyl)-5-amino-4-(N-succinocarboxamide)-imidazole AMP-lyase (EC 4.3.2.2), encoded by A9174_RS24485.
- 10-Formyltetrahydrofolate + AICAR ⇌ Tetrahydrofolate + FAICAR in the cytosol. 10-Formyltetrahydrofolate:5'-phosphoribosyl-5-amino-4-imidazolecarboxamide formyltransferase (EC 2.1.2.3), encoded by A9174_RS05765.
- 10-Formyltetrahydrofolate + GAR ⇌ H+ + Tetrahydrofolate + N-Formyl-GAR in the cytosol. 10-Formyltetrahydrofolate:5'-phosphoribosylglycinamide formyltransferase (EC 2.1.2.2), encoded by A9174_RS26605.
- H2O + ATP + L-Glutamine + N-Formyl-GAR → ADP + Phosphate + L-Glutamate + H+ + 5'-Phosphoribosylformylglycinamidine in the cytosol. 5'-Phosphoribosylformylglycinamide:L-glutamine amido-ligase (ADP-forming) (EC 6.3.5.3), encoded by A9174_RS24520 and A9174_RS24560 and A9174_RS24530.
- ATP + 5'-Phosphoribosylformylglycinamidine ⇌ ADP + Phosphate + H+ + AIR in the cytosol. 2-(Formamido)-N1-(5-phosphoribosyl)acetamidine cyclo-ligase (ADP-forming) (EC 6.3.3.1), encoded by A9174_RS26600.
- H2O + IMP ⇌ FAICAR in the cytosol. IMP 1,2-hydrolase (decyclizing) (EC 2.1.2.3, 3.5.4.10), encoded by A9174_RS05765.
- H2O + IMP → Phosphate + Inosine in the cytosol. Inosine 5'-monophosphate phosphohydrolase (EC 3.1.3.5, 3.1.3.99), encoded by A9174_RS09780.
- Phosphate + Inosine ⇌ HYXN + Ribose 1-phosphate in the cytosol. inosine:phosphate alpha-D-ribosyltransferase (EC 2.4.2.1, 2.4.2.15), encoded by A9174_RS21895 and A9174_RS09255.
- H2O + NAD + HYXN ⇌ NADH + H+ + XAN in the cytosol. hypoxanthine:NAD+ oxidoreductase (EC 1.17.1.4), encoded by A9174_RS13550 or A9174_RS16985 or (A9174_RS34055 and A9174_RS15690 and A9174_RS34080 and A9174_RS01805 and A9174_RS13560 and A9174_RS02930) or (A9174_RS02925 and A9174_RS01810 and A9174_RS15680) or (A9174_RS13555 and A9174_RS15685 and A9174_RS01810 and A9174_RS02930).
- H2O + NAD + XAN → NADH + H+ + Urate in the cytosol. xanthine:NAD+ oxidoreductase (EC 1.1.1.204, 1.17.1.4), encoded by A9174_RS13550 or A9174_RS16985 or (A9174_RS13555 and A9174_RS01810 and A9174_RS15685 and A9174_RS34055 and A9174_RS15690 and A9174_RS34080 and A9174_RS01805 and A9174_RS13560 and A9174_RS02925 and A9174_RS15680 and A9174_RS02930).
- H2O + Xanthosine ⇌ D-Ribose + XAN in the cytosol. Xanthosine ribohydrolase (EC 3.2.2.1, 3.2.2.8), encoded by A9174_RS09085 and A9174_RS14455 and A9174_RS16725.
- H2O + Adenosine ⇌ D-Ribose + Adenine in the cytosol. Adenosine ribohydrolase (EC 3.2.2.1, 3.2.2.7, 3.2.2.8), encoded by A9174_RS09085 and A9174_RS14455 and A9174_RS16725.
- H2O + Inosine ⇌ D-Ribose + HYXN in the cytosol. Inosine ribohydrolase (EC 3.2.2.1, 3.2.2.2, 3.2.2.8), encoded by A9174_RS09085 and A9174_RS14455 and A9174_RS16725.
- H2O + Guanosine ⇌ D-Ribose + Guanine in the cytosol. Guanosine ribohydrolase (EC 3.2.2.1, 3.2.2.8), encoded by A9174_RS09085 and A9174_RS14455 and A9174_RS16725.
- Phosphate + Guanosine ⇌ Guanine + Ribose 1-phosphate in the cytosol. guanosine:phosphate alpha-D-ribosyltransferase (EC 2.4.2.1, 2.4.2.15), encoded by A9174_RS09255 and A9174_RS21895.
- PRPP + Guanine → PPi + H+ + GMP in the cytosol. GMP:diphosphate 5-phospho-alpha-D-ribosyltransferase (EC 2.4.2.22, 2.4.2.7, 2.4.2.8), encoded by A9174_RS07960 or A9174_RS24250.
- H2O + GMP → Phosphate + Guanosine in the cytosol. Guanosine 5'-monophosphate phosphohydrolase (EC 3.1.3.5), encoded by A9174_RS09780.
- ATP + H+ + GMP ⇌ ADP + GDP in the cytosol. ATP:GMP phosphotransferase (EC 2.7.4.8), encoded by A9174_RS26990 and A9174_RS02450.
- Phosphate + Deoxyguanosine ⇌ Guanine + deoxyribose-1-phosphate in the cytosol. Deoxyguanosine:orthophosphate ribosyltransferase (EC 2.4.2.1, 2.4.2.4), encoded by A9174_RS21895 and A9174_RS09255.
- H2O + H+ + Guanine → NH3 + XAN in the cytosol. Guanine aminohydrolase (EC 3.5.4.3), encoded by A9174_RS01775.
- PRPP + XAN → PPi + H+ + XMP in the cytosol. XMP:pyrophosphate phosphoribosyltransferase (EC 2.4.2.22, 2.4.2.8), encoded by A9174_RS07960 or A9174_RS24250.
- H2O + XMP → Phosphate + Xanthosine in the cytosol. Xanthosine 5'-phosphate phosphohydrolase (EC 3.1.3.5), encoded by A9174_RS09780.
- Phosphate + Xanthosine ⇌ XAN + Ribose 1-phosphate in the cytosol. Xanthosine:orthophosphate ribosyltransferase (EC 2.4.2.-, 2.4.2.1), encoded by A9174_RS21895 and A9174_RS09255.
- Phosphate + Adenosine ⇌ Adenine + Ribose 1-phosphate in the cytosol. Adenosine:phosphate alpha-D-ribosyltransferase (EC 2.4.2.1), encoded by A9174_RS09255 and A9174_RS21895.
- PRPP + Adenine → PPi + AMP + H+ in the cytosol. AMP:diphosphate phospho-D-ribosyltransferase (EC 2.4.2.7, 2.4.2.8), encoded by A9174_RS11440.
- Phosphate + Deoxyadenosine ⇌ Adenine + deoxyribose-1-phosphate in the cytosol. Deoxyadenosine:orthophosphate ribosyltransferase (EC 2.4.2.1), encoded by A9174_RS21895 and A9174_RS09255.
- Phosphate + Deoxyinosine ⇌ HYXN + deoxyribose-1-phosphate in the cytosol. Deoxyinosine:orthophosphate ribosyltransferase (EC 2.4.2.1, 2.4.2.4), encoded by A9174_RS21895 and A9174_RS09255.
- H2O + NAD + IMP ⇌ NADH + H+ + XMP in the cytosol. IMP:NAD+ oxidoreductase (EC 1.1.1.205), encoded by A9174_RS25585 and A9174_RS15100.
- ATP + NH3 + XMP → PPi + AMP + 3 H+ + GMP in the cytosol. Xanthosine-5'-phosphate:ammonia ligase (AMP-forming) (EC 6.3.4.1, 6.3.5.2), no gene assigned.
- H+ + 5'-Phosphoribosyl-4-carboxy-5-aminoimidazole → CO2 + AIR in the cytosol. 1-(5-Phospho-D-ribosyl)-5-amino-4-imidazolecarboxylate carboxy-lyase (EC 4.1.1.21), encoded by (A9174_RS06740 and A9174_RS06745) or A9174_RS06740 or A9174_RS06745.
- H2O + dGMP → Phosphate + Deoxyguanosine in the cytosol. 2'-Deoxyguanosine 5'-monophosphate phosphohydrolase (EC 3.1.3.5), encoded by A9174_RS09780.
- 5-Hydroxy-2-oxo-4-ureido-2,5-dihydro-1H-imidazole-5-carboxylate → CO2 + (R)-Allantoin in the cytosol. rxn04457, no gene assigned.
- H2O + L-Glutamine + PRPP → PPi + L-Glutamate + H+ + 5-Phosphoribosylamine in the cytosol. 5-phosphoribosylamine:diphosphate phospho-alpha-D-ribosyltransferase (glutamate-amidating) (EC 2.4.2.14), encoded by A9174_RS27095.
- ATP + Glycine + 5-Phosphoribosylamine → ADP + Phosphate + H+ + GAR in the cytosol. 5-Phospho-D-ribosylamine:glycine ligase (ADP-forming) (EC 6.3.4.13), encoded by A9174_RS28610.
- ATP + GDP ⇌ ADP + GTP in the cytosol. ATP:GDP phosphotransferase (EC 2.7.4.6), encoded by A9174_RS26795.
- H2O + AMP → Phosphate + Adenosine in the cytosol. Adenosine 5'-monophosphate phosphohydrolase (EC 3.1.3.5), encoded by A9174_RS09780.
- H2O + H+ + Adenosine → NH3 + Inosine in the cytosol. Adenosine aminohydrolase (EC 3.5.4.4), encoded by A9174_RS09235 and A9174_RS17360.
- ATP + H+ + dGMP ⇌ ADP + dGDP in the cytosol. ATP:(d)GMP phosphotransferase (EC 2.7.4.12, 2.7.4.8), encoded by A9174_RS26990 and A9174_RS02450.
- ATP + dGDP ⇌ ADP + dGTP in the cytosol. ATP:dGDP phosphotransferase (EC 2.7.4.6), encoded by A9174_RS26795.
- ATP + L-Aspartate + 5'-Phosphoribosyl-4-carboxy-5-aminoimidazole → ADP + Phosphate + H+ + SAICAR in the cytosol. 1-(5-Phosphoribosyl)-5-amino-4-carboxyimidazole:L-aspartate ligase (ADP-forming) (EC 6.3.2.6), encoded by A9174_RS24515 and A9174_RS11800.
- ATP + IDP ⇌ ADP + ITP in the cytosol. ATP:IDP phosphotransferase (EC 2.7.4.6), encoded by A9174_RS26795.
- ATP + Sulfate ⇌ PPi + APS in the cytosol. ATP:sulfate adenylyltransferase (EC 2.7.7.4), encoded by A9174_RS28140 or A9174_RS28135.
- ATP + APS ⇌ ADP + 3-phosphoadenylylsulfate + H+ in the cytosol. ATP:adenylylsulfate 3'-phosphotransferase (EC 2.7.1.25), encoded by A9174_RS28135.
- ATP + GTP ⇌ AMP + 2 H+ + Guanosine 5'-triphosphate,3'-diphosphate in the cytosol. ATP:GTP 3'-diphosphotransferase (EC 2.7.6.5), encoded by A9174_RS27400.
- ATP → PPi + H+ + cAMP in the cytosol. ATP diphosphate-lyase (cyclizing; 3',5'-cyclic-AMP-forming) (EC 4.6.1.1), encoded by (A9174_RS21140 and A9174_RS34525 and A9174_RS27360 and A9174_RS14880 and A9174_RS00695 and A9174_RS23115 and A9174_RS16630 and A9174_RS15705 and A9174_RS35115) or (A9174_RS21140 and A9174_RS34525 and A9174_RS27360 and A9174_RS14880 and A9174_RS00695 and A9174_RS23115 and A9174_RS16630 and A9174_RS15705 and A9174_RS35115).
- H2O + 2 H+ + Urea → CO2 + 2 NH3 in the cytosol. Urea amidohydrolase (EC 3.5.1.5), encoded by (A9174_RS02690 and A9174_RS02675 and A9174_RS02705) or (A9174_RS02670 and A9174_RS02725 and A9174_RS02720 and A9174_RS02735).
- ATP + H+ + dAMP ⇌ ADP + dADP in the cytosol. ATP:dAMP phosphotransferase (EC 2.7.4.11, 2.7.4.3), encoded by A9174_RS23525.
- ATP + dADP ⇌ ADP + dATP in the cytosol. ATP:dADP phosphotransferase (EC 2.7.4.6), encoded by A9174_RS26795.
- H2O + 2',3'-Cyclic AMP → H+ + 3'-AMP in the cytosol. 2',3'-Cyclic AMP 3'-nucleotidohydrolase (EC 3.1.4.16), encoded by A9174_RS23335.
- H2O + 2',3'-Cyclic GMP → H+ + Gp in the cytosol. 2',3'-Cyclic GMP 3'-nucleotidohydrolase (EC 3.1.4.16), encoded by A9174_RS23335.
- H2O + dAMP → Phosphate + Deoxyadenosine in the cytosol. 2'-Deoxyadenosine 5'-monophosphate phosphohydrolase (EC 3.1.3.5), encoded by A9174_RS09780.
- H2O + H+ + Deoxyadenosine → NH3 + Deoxyinosine in the cytosol. Deoxyadenosine aminohydrolase (EC 3.5.4.4), encoded by A9174_RS17360 and A9174_RS09235.
- ATP + CO2 + NH3 ⇌ ADP + 2 H+ + Carbamoylphosphate in the cytosol. ATP:carbamate phosphotransferase (EC 2.7.2.2), encoded by A9174_RS15015.
- ATP + trdrd → H2O + dATP + trdox in the cytosol. 2'-Deoxyadenosine 5'-triphosphate:oxydized-thioredoxin 2'-oxidoreductase (EC 1.17.4.2), no gene assigned.
- GTP + trdrd → H2O + dGTP + trdox in the cytosol. 2'-Deoxyguanosine 5'-triphosphate:oxydized-thioredoxin 2'-oxidoreductase (EC 1.17.4.2), no gene assigned.

Genes: A9174_RS07960, A9174_RS21895, A9174_RS09255, A9174_RS24485, A9174_RS13550, A9174_RS16985, A9174_RS34055, A9174_RS15690, A9174_RS34080, A9174_RS01805, A9174_RS13560, A9174_RS02930, A9174_RS02925, A9174_RS01810, A9174_RS15680, A9174_RS13555, A9174_RS15685, A9174_RS28135, A9174_RS27400, A9174_RS01830, A9174_RS23525, A9174_RS25235, A9174_RS24165, A9174_RS09780, A9174_RS27545, A9174_RS06740, A9174_RS06745, A9174_RS09085, A9174_RS14455, A9174_RS16725, A9174_RS11440, A9174_RS27095, A9174_RS26795, A9174_RS06495, A9174_RS26990, A9174_RS02450, A9174_RS24250, A9174_RS24515, A9174_RS11800, A9174_RS05765, A9174_RS28610, A9174_RS28140, A9174_RS21140, A9174_RS34525, A9174_RS27360, A9174_RS14880, A9174_RS00695, A9174_RS23115, A9174_RS16630, A9174_RS15705, A9174_RS35115, A9174_RS02690, A9174_RS02675, A9174_RS02705, A9174_RS02670, A9174_RS02725, A9174_RS02720, A9174_RS02735, A9174_RS26600, A9174_RS23335, A9174_RS25585, A9174_RS15100, A9174_RS24520, A9174_RS24560, A9174_RS24530, A9174_RS15015, A9174_RS01775, A9174_RS26605, A9174_RS17360, A9174_RS09235